Nucleotide interconversion in Bacteroides thetaiotaomicron
Subsystem of Bacteroides thetaiotaomicron VPI-5482 (cgj-tang/MAMBO_MCMC_run), a genome-scale metabolic model of Bacteroides thetaiotaomicron. It holds 15 reactions and 8 genes.
The model file names no subsystems; reactions are grouped by the subsystem or pathway that their identifiers have in BiGG, VMH, KEGG or MetaCyc, so a group may be only a fragment of its pathway.

1. 2,3-Cyclic UMP 3-nucleotidohydrolase, EC 3.1.4.16
   2',3'-cyclic UMP(1-) + H2O -> 3'-UMP(2-) + H+  (cytosol)
   Genes: 6666666.58896.peg.1313 or 6666666.58896.peg.4707

2. 2,3-Cyclic CMP 3-nucleotidohydrolase, EC 3.1.4.16
   2,3-Cyclic CMP + H2O -> 3-cmp + H+  (cytosol)
   Genes: 6666666.58896.peg.1313 or 6666666.58896.peg.4707

3. 2,3-Cyclic AMP 3-nucleotidohydrolase, EC 3.1.4.16
   2,3-Cyclic AMP + H2O -> 3'-AMP(2-) + H+  (cytosol)
   Genes: 6666666.58896.peg.1313 or 6666666.58896.peg.4707

4. 2,3-Cyclic GMP 3-nucleotidohydrolase, EC 3.1.4.16
   2,3-Cyclic GMP + H2O -> 3-GMP + H+  (cytosol)
   Genes: 6666666.58896.peg.1313 or 6666666.58896.peg.4707

5. adenylate kinase (dTTP)
   AMP + dTTP <-> ADP + dTDP  (cytosol)
   Genes: 6666666.58896.peg.4676

6. adenylate kinase (dUTP)
   AMP + dUTP <-> ADP + dUDP  (cytosol)
   Genes: 6666666.58896.peg.4676

7. ATP:dUMP phosphotransferase, EC 3.2.1.18
   ATP + dUMP <-> ADP + dUDP  (cytosol)
   Genes: 6666666.58896.peg.2406

8. adenylate kinase (CTP)
   AMP + CTP <-> ADP + CDP  (cytosol)
   Genes: 6666666.58896.peg.4676

9. adenylate kinase (dATP)
   AMP + dATP <-> ADP + dADP  (cytosol)
   Genes: 6666666.58896.peg.4676

10. ATP:AMP phosphotransferase Purine metabolism EC:2.7.4.11
   ATP + dAMP(2-) <-> ADP + dADP  (cytosol)
   Genes: 6666666.58896.peg.4676

11. adenylate kinase (dCTP)
   AMP + dCTP <-> ADP + dCDP  (cytosol)
   Genes: 6666666.58896.peg.4676

12. adenylate kinase (dGTP)
   AMP + dGTP <-> ADP + dGDP  (cytosol)
   Genes: 6666666.58896.peg.4676

13. ITPcytidine 5-phosphotransferase, EC 2.7.4.14
   Cytidine + ITP(3-) -> CMP + H+ + IDP(3-)  (cytosol)
   Genes: 6666666.58896.peg.2213 or 6666666.58896.peg.2250

14. UTPcytidine 5-phosphotransferase, EC 2.7.1.48
   Cytidine + UTP -> CMP + H+ + UDP  (cytosol)
   Genes: 6666666.58896.peg.2704 or 6666666.58896.peg.200

15. Uridine triphosphate:AMP phosphotransferase, EC 2.7.4.10
   AMP + UTP <-> ADP + UDP  (cytosol)
   Genes: 6666666.58896.peg.4676